Organism: Prevotella corporis DSM 18810 = JCM 8529
Category: Metabolite Pathway / Metabolic
Propagated by homology from SMP0001902

## Description
GTP, produced in the nucleotide de novo biosyntheis pathway, interacts with a water molecule through a GTP cyclohydrolase resulting in a formate, hydrogen ion and a 7,8-dihydroneopterin 3'-triphosphate. The latter compound interacts with a water molecule through a dihydroneopterin triphosphate pyrophosphohydrolase resulting in the release of a pyrophosphate, a hydrogen ion and a 7,8-dihydroneopterin 3'-phosphate. The latter compound interacts with water spontaneously resulting in the release of a phosphate and a 7,8 dihydroneopterin. The latter compound interacts with a dihydroneopterin aldolase resulting in the release of a glycolaldehyde and a 6-hydroxymethyl-7,8-dihydropterin. This compound then is then diphosphorylated by reacting with a ATP driven 6-hydroxymethyl-7,8-dihydropterin pyrophosphokinase resulting in the release of a hydrogen ion, an AMP and 6-hydroxymethyl-7,8-dihydropterin diphosphate. GTP interacts with a cyclic pyranopterin monophosphate synthase resulting in the release of a diphosphate and a cyclic pyranopterin phosphate. The latter compound interacts with a thiocarboxylated small subunit of molybdopterin synthase (a protein) and a water molecule through a molybdopterin synthase resulting in the release of 4 hydrogen ions, 2 small subunits of molybdopterin synthase and a molybdopterin. The molybdopterin interacts with an ATP and a hydrogen ion through a molybdopterin adenylyltransferase resulting in the release of a diphosphate and a molybdopterin adenine dinucleotide. The latter compound is then metabolized by a hydrogen ion and a molybdate through a molybdopterin molybdenumtransferase resulting in the release of an AMP, a water molecule and a molybdopterin cofactor. The molybdopterin cofactor can procede to the guanylyl molybdenum cofactor biosynthesis pathway or it can be metabolized into a cytidylyl molybdenum cofactor by interacting with a CTP and a hydrogen ion through a molybdenym cofactor cytidylyltransferase resulting in the release of a pyrophosphate and a cytidyllyl molybdenum cofactor

Pathway: GTP Degradation and Molybdenum Cofactor Biosynthesis (SMP0454957)